# Cardiolipin Biosynthesis CL(a-13:0/i-15:0/18:2(9Z,11Z)/i-18:0) (SMP0046234, PW047140)

Organism: Homo sapiens
Category: Disease

## Reactions
1. NADH + Dihydroxyacetone phosphate + Hydrogen Ion => NAD + Glycerol 3-phosphate; catalyst: Glycerol-3-phosphate dehydrogenase [NAD(+)], cytoplasmic (GPD1)
2. Anteisotridecanoyl-CoA + Glycerol 3-phosphate => Coenzyme A + LPA(a-13:0/0:0); catalyst: Glycerol-3-phosphate acyltransferase 1, mitochondrial (GPAM)
3. Isopentadecanoyl-CoA + LPA(a-13:0/0:0) => Coenzyme A + PA(a-13:0/i-15:0); catalyst: 1-acyl-sn-glycerol-3-phosphate acyltransferase epsilon (AGPAT5)
4. Cytidine triphosphate + PA(a-13:0/i-15:0) => CDP-DG(a-13:0/i-15:0) + Pyrophosphate; catalyst: Phosphatidate cytidylyltransferase 2 (CDS2); EC 2.7.7.41
5. CDP-DG(a-13:0/i-15:0) + Glycerol 3-phosphate => Cytidine monophosphate + PGP(a-13:0/i-15:0); catalyst: CDP-diacylglycerol--glycerol-3-phosphate 3-phosphatidyltransferase, mitochondrial (PGS1); EC 2.7.8.5
6. Water + PGP(a-13:0/i-15:0) => PG(a-13:0/i-15:0) + Phosphate; catalyst: Phosphatidylglycerophosphatase and protein-tyrosine phosphatase 1 (PTPMT1)
7. PG(a-13:0/i-15:0) + CDP-DG(18:2(9Z,11Z)/i-18:0) => Cytidine monophosphate + CL(a-13:0/i-15:0/18:2(9Z,11Z)/i-18:0); catalyst: Cardiolipin synthase (CRLS1)

## Linked pathways
Glycolysis via Dihydroxyacetone phosphate

## Proteins
Phosphatidate cytidylyltransferase 2 (CDS2, O95674); Cardiolipin synthase (CRLS1, Q9UJA2); CDP-diacylglycerol--glycerol-3-phosphate 3-phosphatidyltransferase, mitochondrial (PGS1, Q32NB8); Glycerol-3-phosphate acyltransferase 1, mitochondrial (GPAM, Q9HCL2); Glycerol-3-phosphate dehydrogenase [NAD(+)], cytoplasmic (GPD1, P21695); Phosphatidylglycerophosphatase and protein-tyrosine phosphatase 1 (PTPMT1, Q8WUK0); 1-acyl-sn-glycerol-3-phosphate acyltransferase epsilon (AGPAT5, Q9NUQ2)

## Metabolites
Anteisotridecanoyl-CoA; CDP-DG(18:2(9Z,11Z)/i-18:0); CDP-DG(a-13:0/i-15:0); CL(a-13:0/i-15:0/18:2(9Z,11Z)/i-18:0); Coenzyme A; Cytidine monophosphate; Cytidine triphosphate; Dihydroxyacetone phosphate; Glycerol 3-phosphate; Hydrogen Ion; Isopentadecanoyl-CoA; LPA(a-13:0/0:0); NAD; NADH; PA(a-13:0/i-15:0); PG(a-13:0/i-15:0); PGP(a-13:0/i-15:0); Phosphate; Pyrophosphate; Water

## Description
Cardiolipin (CL) is an important component of the inner mitochondrial membrane where it constitutes about 20% of the total lipid composition. It is essential for the optimal function of numerous enzymes that are involved in mitochondrial energy metabolism. (Wikipedia) Cardiolipin biosynthesis occurs mainly in the mitochondria, but there also exists an alternative synthesis route for CDP-diacylglycerol that takes place in the endoplasmic reticulum. This second route may supplement this pathway. All membrane-localized enzymes are coloured dark green in the image. First, dihydroxyacetone phosphate (or glycerone phosphate) from glycolysis is used by the cytosolic enzyme glycerol-3-phosphate dehydrogenase [NAD(+)] to synthesize sn-glycerol 3-phosphate. Second, the mitochondrial outer membrane enzyme glycerol-3-phosphate acyltransferase esterifies an acyl-group to the sn-1 position of sn-glycerol 3-phosphate to form 1-acyl-sn-glycerol 3-phosphate (lysophosphatidic acid or LPA). Third, the enzyme 1-acyl-sn-glycerol-3-phosphate acyltransferase converts LPA into phosphatidic acid (PA or 1,2-diacyl-sn-glycerol 3-phosphate) by esterifying an acyl-group to the sn-2 position of the glycerol backbone. PA is then transferred to the inner mitochondrial membrane to continue cardiolipin synthesis. Fourth, magnesium-dependent phosphatidate cytidylyltransferase catalyzes the conversion of PA into CDP-diacylglycerol. Fifth, CDP-diacylglycerol--glycerol-3-phosphate 3-phosphatidyltransferase synthesizes phosphatidylglycerophosphate (PGP). Sixth, phosphatidylglycerophosphatase and protein-tyrosine phosphatase dephosphorylates PGP to form phosphatidylglycerol (PG). Last, cardiolipin synthase catalyzes the synthesis of cardiolipin by transferring a phosphatidyl group from a second CDP-diacylglycerol to PG. It requires a divalent metal cation cofactor. Newly synthesized cardiolipins undergo remodeling, a process carried out by the enzyme tafazzin. A mutated tafazzin gene disrupts this post-synthetic remodeling and causes Barth syndrome (BTHS), an X-linked human disease (PMID: 16973164). BTHS patients seem to lack acyl specificity and consequently, many potential cardiolipin species can exist (PMID: 16226238).

## References
PMID 16678169, PMID 21173190, PMID 22409430, PMID 18238778, PMID 16460752, PMID 24549054, PMID 7772607, PMID 14702039, PMID 17974005